A KEGG organism pathway
Organism: Coxiella burnetii Dugway 5J108-111 (Prokaryotes > Bacteria > other Gammaproteobacteria > Coxiella)
Derived from the reference map by orthology, which does not show that the pathway is active here.

[Reaction sequence 1]
1. 3-Phospho-D-glycerate <=> 3-Phosphonooxypyruvate. 3-Phospho-D-glycerate + NAD+ <=> 3-Phosphonooxypyruvate + NADH + H+ (R01513, EC 1.1.1.95). Catalysed by D-3-phosphoglycerate dehydrogenase / 2-oxoglutarate reductase: CBUD_0270.
2. 3-Phosphonooxypyruvate <=> O-Phospho-L-serine. O-Phospho-L-serine + 2-Oxoglutarate <=> 3-Phosphonooxypyruvate + L-Glutamate (R04173, EC 2.6.1.52). Catalysed by phosphoserine aminotransferase: serC (CBUD_1538).
3. O-Phospho-L-serine => L-Serine. O-Phospho-L-serine + H2O <=> L-Serine + Orthophosphate (R00582, EC 3.1.3.3). Catalysed by phosphoserine phosphatase: CBUD_0272.

[Reaction sequence 2]
1. Glycine + Lipoylprotein <=> [Protein]-S8-aminomethyldihydrolipoyllysine + CO2 (R03425, EC 1.4.4.2). Catalysed by glycine cleavage system P protein (glycine dehydrogenase) subunit 1: gcvPA (CBUD_0291); glycine cleavage system P protein (glycine dehydrogenase) subunit 2: gcvPB (CBUD_0293).
2. [Protein]-S8-aminomethyldihydrolipoyllysine + Tetrahydrofolate <=> Dihydrolipoylprotein + 5,10-Methylenetetrahydrofolate + Ammonia (R04125, EC 2.1.2.10). Catalysed by glycine cleavage system T protein (aminomethyltransferase): gcvT (CBUD_0289).
3. Dihydrolipoylprotein => Lipoylprotein. Dihydrolipoylprotein + NAD+ <=> Lipoylprotein + NADH + H+ (R03815, EC 1.8.1.4). Catalysed by dihydrolipoyl dehydrogenase: lpdA (CBUD_1612).
4. From the substrate of step 2: Glycine + Tetrahydrofolate => Ammonia + 5,10-Methylenetetrahydrofolate. Glycine + Tetrahydrofolate + NAD+ <=> 5,10-Methylenetetrahydrofolate + Ammonia + CO2 + NADH + H+ (R01221, EC 1.4.1.27). Catalysed by glycine cleavage system P protein (glycine dehydrogenase) subunit 1: gcvPA; glycine cleavage system P protein (glycine dehydrogenase) subunit 2: gcvPB; dihydrolipoyl dehydrogenase: lpdA; glycine cleavage system T protein (aminomethyltransferase): gcvT; glycine cleavage system H protein: gcvH (CBUD_0290).

[Further reactions]
* L-Aspartate => 4-Phospho-L-aspartate. ATP + L-Aspartate <=> ADP + 4-Phospho-L-aspartate (R00480, EC 2.7.2.4). Catalysed by aspartate kinase: lysC (CBUD_0991).
* 4-Phospho-L-aspartate => L-Aspartate 4-semialdehyde. L-Aspartate 4-semialdehyde + Orthophosphate + NADP+ <=> 4-Phospho-L-aspartate + NADPH + H+ (R02291, EC 1.2.1.11). Catalysed by aspartate-semialdehyde dehydrogenase: asd (CBUD_0940).
* Glycine <=> L-Serine. 5,10-Methylenetetrahydrofolate + Glycine + H2O <=> Tetrahydrofolate + L-Serine (R00945, EC 2.1.2.1). Catalysed by glycine hydroxymethyltransferase: glyA (CBUD_0577).
* L-Serine => Pyruvate. L-Serine <=> Pyruvate + Ammonia (R00220, EC 4.3.1.17). Catalysed by L-serine dehydratase: sdaA (CBUD_1902).
* Glycine <=> L-2-Amino-3-oxobutanoic acid. Acetyl-CoA + Glycine <=> CoA + L-2-Amino-3-oxobutanoic acid (R00371, EC 2.3.1.29). Catalysed by glycine C-acetyltransferase: kbl (CBUD_1996).
* L-Allothreonine => L-2-Amino-3-oxobutanoic acid. L-Allothreonine + NADP+ <=> L-2-Amino-3-oxobutanoic acid + NADPH + H+ (R10851, EC 1.1.1.381). Catalysed by 3-hydroxy acid dehydrogenase / malonic semialdehyde reductase: CBUD_0471.
* L-Threonine => L-2-Amino-3-oxobutanoic acid. L-Threonine + NAD+ <=> L-2-Amino-3-oxobutanoic acid + NADH + H+ (R01465, EC 1.1.1.103). Catalysed by threonine 3-dehydrogenase: tdh (CBUD_1995).
* L-Serine => Phosphatidylserine. CDP-diacylglycerol + L-Serine <=> CMP + Phosphatidylserine (R01800, EC 2.7.8.8). Catalysed by CDP-diacylglycerol---serine O-phosphatidyltransferase: pssA (CBUD_2011).
* L-Serine => L-Tryptophan. L-Serine + Indoleglycerol phosphate <=> L-Tryptophan + D-Glyceraldehyde 3-phosphate + H2O (R02722, EC 4.2.1.20). Catalysed by tryptophan synthase alpha chain: trpA (CBUD_1255); tryptophan synthase beta chain: trpBF (CBUD_1253).
* 2-Phospho-D-glycerate <=> 3-Phospho-D-glycerate (R01518, EC 5.4.2.12). Catalysed by 2,3-bisphosphoglycerate-independent phosphoglycerate mutase: gpmI (CBUD_0451).

Name of this pathway: Glycine, serine and threonine metabolism - Coxiella burnetii Dugway 5J108-111
KEGG pathway cbd00260
Class: Metabolism > Amino acid metabolism

[Modules complete in this genome]
* Serine biosynthesis, glycerate-3P => serine (M00020)
* Glycine cleavage system (M00621)
